AGORA2 Streptococcus pneumoniae GA47179: Reactions with no subsystem
Organism: Streptococcus pneumoniae GA47179
4 reactions and 5 genes.

1. ATP synthase (four protons for one ATP), EC 3.6.3.14
   ADP [cytosol] + 4 proton [extracellular space] + hydrogenphosphate [cytosol] -> ATP [cytosol] + Water [cytosol] + 3 proton [cytosol]
   Genes: CN31_RS09950 and CN31_RS09955 and unknown genes and CN31_RS09960 and unknown genes and CN31_RS09970 and CN31_RS09965

2. Trimethylamine N-oxide reductase (menaquinol 8), EC 1.6.6.9
   proton + Menaquinol 8 + Trimethylamine N-oxide -> Water + Menaquinone 8 + trimethylamine  (cytosol)

3. bio1
   0.0079397 10-Formyltetrahydrofolate + 0.0079397 2-Demethylmenaquinone 8 + 0.0079397 5-Methyltetrahydrofolate + 0.0079397 acyl carrier protein + 0.0018061 Peptidoglycan polymer (n subunits) + 0.0079397 Adenosylcobalamin + 0.0018061 Anteisoheptadecanoyllipoteichoic acid (n=24), linked, unsubstituted + 0.0018061 Anteisoheptadecanoyllipoteichoic acid (n=24), linked, N-acetyl-D-glucosamine + 0.0018061 Anteisoheptadecanoyllipoteichoic acid (n=24), linked, D-alanine substituted + 0.0018061 Anteisoheptadecanoyllipoteichoic acid (n=24), linked, glucose substituted + 0.26756 L-alanine + 0.0079397 S-Adenosyl-L-methionine + 0.1934 L-arginine + 0.14833 L-asparagine + 0.14833 L-aspartate + 41.2914 ATP + 0.0079397 calcium(2+) + 0.0079397 Chloride + 0.0085871 cardiolipin (tetraoctadecanoyl, n-C18:0) + 0.0085871 cardiolipin (14-methyl-hexadecanoyl, anteiso-C17) + 0.0085871 cardiolipin (15-methyl-hexadecanoyl, iso-C17) + 0.0079397 Coenzyme A + 0.0079397 Co2+ + 0.026124 CTP + 0.0079397 Cu2+ + 0.056954 L-cysteine + 0.016233 dATP + 0.010643 dCTP + 0.010643 dGTP + DNA replication + 0.016233 dTTP + 0.0079397 Flavin adenine dinucleotide oxidized + 0.0079397 Fe2+ + 0.0079397 Fe3+ + 0.261 L-glutamine + 0.261 L-glutamate + 0.40933 Glycine + 0.0018061 glycerol teichoic acid (n=45), linked, unsubstituted + 0.0018061 glycerol teichoic acid (n=45), linked, D-ala substituted + 0.0018061 glycerol teichoic acid (n=45), linked, glucose substituted + 0.0079397 Reduced glutathione + 0.042403 GTP + 41.257 proton + 0.081948 L-histidine + 0.0018061 Isoheptadecanoyllipoteichoic acid (n=24), linked, unsubstituted + 0.0018061 Isoheptadecanoyllipoteichoic acid (n=24), linked, N-acetyl-D-glucosamine + 0.0018061 Isoheptadecanoyllipoteichoic acid (n=24), linked, D-alanine substituted + 0.0018061 Isoheptadecanoyllipoteichoic acid (n=24), linked, glucose substituted + 0.27043 L-isoleucine + 0.0079397 potassium + 0.34746 L-leucine + 0.3237 L-lysine + 0.1135 L-methionine + 0.0079397 magnesium + 0.0079397 Mn2+ + 0.0079397 Menaquinone 8 + 0.0079397 Nicotinamide adenine dinucleotide + 0.0079397 Nicotinamide adenine dinucleotide phosphate + 0.0085871 phosphatidylethanolamine (dioctadecanoyl, n-C18:0) + 0.0085871 Phosphatidylethanolamine (14-methyl-hexadecanoyl, anteiso-C17) + 0.0085871 Phosphatidylethanolamine (15-methyl-hexadecanoyl, iso-C17) + 0.0085871 Phosphatidylglycerol (dioctadecanoyl, n-C18:0) + 0.0085871 Phosphatidylglycerol (14-methyl-hexadecanoyl, anteiso-C17) + 0.0085871 Phosphatidylglycerol (15-methyl-hexadecanoyl, iso-C17) + 0.17619 L-phenylalanine + 0.0079397 Protoheme + 0.16103 L-proline + Protein biosynthesis + 0.0079397 Putrescine + 0.0079397 Pyridoxal 5-phosphate + 0.0079397 Ubiquinone-8 + 0.0079397 Riboflavin + RNA transcription + 0.21675 L-serine + 0.0079397 Siroheme + 0.0079397 sulfate + 0.0079397 Spermidine + 0.0018061 Stearoyllipoteichoic acid (n=24), linked, unsubstituted + 0.0018061 Stearoyllipoteichoic acid (n=24), linked, N-acetyl-D-glucosamine + 0.0018061 Stearoyllipoteichoic acid (n=24), linked, D-alanine substituted + 0.0018061 Stearoyllipoteichoic acid (n=24), linked, glucose substituted + 0.0018061 minor teichoic acid (acetylgalactosamine glucose phosphate, n=30) + 0.0079397 5,6,7,8-Tetrahydrofolate + 0.0079397 Thiamine diphosphate + 0.18684 L-threonine + 0.054496 L-tryptophan + 0.11104 L-tyrosine + 0.0018061 Undecaprenyl diphosphate + 0.028225 UTP + 0.30772 L-valine + 0.0079397 Zinc -> 0.0072242 Peptidoglycan polymer (n-1 subunits) + 41.257 ADP + 0.0079397 apoprotein + Produced biomass + 0.0079397 Cobinamide + 0.0079397 5,6-Dimethylbenzimidazole + 45.354 Water + 41.2491 hydrogenphosphate + 0.1849 Diphosphate  (cytosol)

4. Trimethylamine N-oxide reductase (demethylmenaquinol 8), EC 1.6.6.9
   2-Demethylmenaquinol 8 + proton + Trimethylamine N-oxide -> 2-Demethylmenaquinone 8 + Water + trimethylamine  (cytosol)